Pathway: Microbial metabolism in diverse environments - Nitrospira japonica (part 2 of 2)
KEGG pathway nja01120
Organism: Nitrospira japonica (Prokaryotes > Bacteria > Nitrospirota > Nitrospira)
The steps and any description are KEGG's general ones. This genome's genes are matched to them by orthology.

Further reactions
* Acetate <=> Acetyl-CoA. ATP + Acetate + CoA <=> ADP + Acetyl-CoA + Orthophosphate (R00229, EC 6.2.1.13). Catalysed by acetate---CoA ligase (ADP-forming): NSJP_1091.
* Glycolate <=> Glyoxylate. Glycolate + NAD+ <=> Glyoxylate + NADH + H+ (R00717, EC 1.1.1.26). Catalysed by glyoxylate reductase: gyaR.
* Pyruvate <=> Phosphoenolpyruvate. ATP + Pyruvate <=> ADP + Phosphoenolpyruvate (R00200, EC 2.7.1.40). Catalysed by pyruvate kinase: pyk (NSJP_0906).
* Phosphoenolpyruvate <=> 3-Phosphonopyruvate (R00661, EC 5.4.2.9). Catalysed by phosphoenolpyruvate phosphomutase: NSJP_1710.
* Pyruvate <=> Acetyl-CoA. Pyruvate + CoA + NAD+ <=> Acetyl-CoA + CO2 + NADH + H+ (R00209, EC 1.2.1.104). Catalysed by pyruvate dehydrogenase E1 component: aceE (NSJP_3232); dihydrolipoyl dehydrogenase: lpd (NSJP_3230), lpd (NSJP_3562); pyruvate dehydrogenase E2 component (dihydrolipoyllysine-residue acetyltransferase): NSJP_3231.
* (S)-3-Hydroxybutanoyl-CoA <=> Acetoacetyl-CoA. (S)-3-Hydroxybutanoyl-CoA + NADP+ <=> Acetoacetyl-CoA + NADPH + H+ (R01976, EC 1.1.1.157). Catalysed by 3-hydroxybutyryl-CoA dehydrogenase: mmgB.
* L-Glutamate <=> L-Glutamine. 2 L-Glutamate + 2 Oxidized ferredoxin <=> L-Glutamine + 2-Oxoglutarate + 2 Reduced ferredoxin + 2 H+ (R00021, EC 1.4.7.1). Catalysed by glutamate synthase (ferredoxin): gltB (NSJP_0208).
* L-Glutamate <=> L-Glutamine. 2 L-Glutamate + NADP+ <=> L-Glutamine + 2-Oxoglutarate + NADPH + H+ (R00114, EC 1.4.1.13). Catalysed by glutamate synthase (NADPH) small chain: gltD.
* L-Glutamate <=> 2-Oxoglutarate. L-Glutamate + NAD+ + H2O <=> 2-Oxoglutarate + Ammonia + NADH + H+ (R00243, EC 1.4.1.3). Catalysed by glutamate dehydrogenase (NAD(P)+): gdhA.
* 2-Oxoglutarate <=> Succinyl-CoA. 2-Oxoglutarate + CoA + NAD+ <=> Succinyl-CoA + CO2 + NADH + H+ (R08549, EC 1.2.1.105). Catalysed by dihydrolipoyl dehydrogenase: lpd.
* L-Glutamate <=> L-Glutamyl-tRNA(Glu). tRNA(Glu) + L-Glutamate + ATP <=> L-Glutamyl-tRNA(Glu) + Diphosphate + AMP (R05578, EC 6.1.1.17). Catalysed by glutamyl-tRNA synthetase: gltX (NSJP_0567).
* L-Glutamyl-tRNA(Glu) <=> (S)-4-Amino-5-oxopentanoate. L-Glutamyl-tRNA(Glu) + NADPH + H+ <=> (S)-4-Amino-5-oxopentanoate + tRNA(Glu) + NADP+ (R04109, EC 1.2.1.70). Catalysed by glutamyl-tRNA reductase: hemA (NSJP_3578).
* (S)-4-Amino-5-oxopentanoate <=> 5-Aminolevulinate. 5-Aminolevulinate <=> (S)-4-Amino-5-oxopentanoate (R02272, EC 5.4.3.8). Catalysed by glutamate-1-semialdehyde 2,1-aminomutase: hemL (NSJP_0912).
* 5-Aminolevulinate <=> Porphobilinogen. 2 5-Aminolevulinate <=> Porphobilinogen + 2 H2O (R00036, EC 4.2.1.24). Catalysed by porphobilinogen synthase: hemB (NSJP_3574).
* Porphobilinogen <=> Hydroxymethylbilane. 4 Porphobilinogen + H2O <=> Hydroxymethylbilane + 4 Ammonia (R00084, EC 2.5.1.61). Catalysed by hydroxymethylbilane synthase: hemC (NSJP_3577).
* Hydroxymethylbilane <=> Uroporphyrinogen III. Hydroxymethylbilane <=> Uroporphyrinogen III + H2O (R03165, EC 4.2.1.75). Catalysed by uroporphyrinogen-III synthase: NSJP_0809; uroporphyrinogen III methyltransferase / synthase: hemD (NSJP_3576).
* Uroporphyrinogen III <=> Precorrin 2. 2 S-Adenosyl-L-methionine + Uroporphyrinogen III <=> 2 S-Adenosyl-L-homocysteine + Precorrin 2 (R03194, EC 2.1.1.107). Catalysed by uroporphyrinogen III methyltransferase / synthase: hemD.
* 3-Phospho-D-glycerate <=> 3-Phosphonooxypyruvate. 3-Phospho-D-glycerate + NAD+ <=> 3-Phosphonooxypyruvate + NADH + H+ (R01513, EC 1.1.1.95). Catalysed by D-3-phosphoglycerate dehydrogenase / 2-oxoglutarate reductase: serA (NSJP_0264).
* D-Fructose 6-phosphate <=> D-Erythrose 4-phosphate. D-Fructose 6-phosphate + Orthophosphate <=> Acetyl phosphate + D-Erythrose 4-phosphate + H2O (R00761, EC 4.1.2.22). Catalysed by xylulose-5-phosphate/fructose-6-phosphate phosphoketolase: NSJP_2865.
* D-Fructose 6-phosphate <=> D-Fructose 1,6-bisphosphate. Diphosphate + D-Fructose 6-phosphate <=> Orthophosphate + D-Fructose 1,6-bisphosphate (R00764, EC 2.7.1.90). Catalysed by ATP-dependent phosphofructokinase / diphosphate-dependent phosphofructokinase: pfkA.
* D-Ribose 5-phosphate <=> 5-Phospho-alpha-D-ribose 1-diphosphate. ATP + D-Ribose 5-phosphate <=> AMP + 5-Phospho-alpha-D-ribose 1-diphosphate (R01049, EC 2.7.6.1). Catalysed by ribose-phosphate pyrophosphokinase: prsA (NSJP_1753).
* D-Lysine <=> 6-Amino-2-oxohexanoate. D-Lysine + 2-Oxo acid <=> 6-Amino-2-oxohexanoate + D-Amino acid (R02851, EC 2.6.1.21). Catalysed by D-alanine transaminase: dat (NSJP_0769).
* L-Serine <=> O-Acetyl-L-serine. L-Serine + Acetyl-CoA <=> O-Acetyl-L-serine + CoA (R00586, EC 2.3.1.30). Catalysed by serine O-acetyltransferase: srpH (NSJP_2813), cysE (NSJP_4112).
* Hydrogen sulfide + O-Acetyl-L-serine <=> Acetate + L-Cysteine. O-Acetyl-L-serine + Hydrogen sulfide <=> L-Cysteine + Acetate (R00897, EC 2.5.1.47). Catalysed by cysteine synthase: NSJP_2571, cysK (NSJP_2816), cysK (NSJP_3103).
* L-Serine <=> 5,10-Methylenetetrahydromethanopterin. L-Serine + 5,6,7,8-Tetrahydromethanopterin <=> 5,10-Methylenetetrahydromethanopterin + Glycine + H2O (R09099, EC 2.1.2.1). Catalysed by glycine hydroxymethyltransferase: glyA.
* 2-Phospho-D-glycerate <=> 3-Phospho-D-glycerate (R01518, EC 5.4.2.11, 5.4.2.12). Catalysed by 2,3-bisphosphoglycerate-dependent phosphoglycerate mutase: gpmA (NSJP_1523); 2,3-bisphosphoglycerate-independent phosphoglycerate mutase: apgM (NSJP_0748).
* alpha-D-Glucose 6-phosphate <=> beta-D-Fructose 6-phosphate (R02740, EC 5.3.1.9). Catalysed by glucose-6-phosphate isomerase: pgi.
* Homogentisate <=> 4-Maleylacetoacetate. Homogentisate + Oxygen <=> 4-Maleylacetoacetate (R02519, EC 1.13.11.5). Catalysed by homogentisate 1,2-dioxygenase: NSJP_0540.
* 2,3-Dihydroxytoluene <=> 2-Hydroxy-6-keto-2,4-heptadienoate. 2,3-Dihydroxytoluene + Oxygen <=> 2-Hydroxy-6-keto-2,4-heptadienoate (R04089, EC 1.13.11.2). Catalysed by catechol 2,3-dioxygenase: NSJP_1018.
* D-Gluconic acid <=> 6-Phospho-D-gluconate. ATP + D-Gluconic acid <=> ADP + 6-Phospho-D-gluconate (R01737, EC 2.7.1.12). Catalysed by gluconokinase: gntK (NSJP_0458).
* L-Aspartate 4-semialdehyde <=> (2S,4S)-4-Hydroxy-2,3,4,5-tetrahydrodipicolinate. L-Aspartate 4-semialdehyde + Pyruvate <=> (2S,4S)-4-Hydroxy-2,3,4,5-tetrahydrodipicolinate + H2O (R10147, EC 4.3.3.7). Catalysed by 4-hydroxy-tetrahydrodipicolinate synthase: dapA (NSJP_1532).
* 3-Hydroxypimeloyl-CoA <=> 3-Oxopimeloyl-CoA. 3-Hydroxypimeloyl-CoA + NAD+ <=> 3-Oxopimeloyl-CoA + NADH + H+ (R05305, EC 1.1.1.35). Catalysed by 3-hydroxyacyl-CoA dehydrogenase / enoyl-CoA hydratase / 3-hydroxybutyryl-CoA epimerase: NSJP_2594.
* 3-Oxopimeloyl-CoA <=> Glutaryl-CoA. 3-Oxopimeloyl-CoA + CoA <=> Glutaryl-CoA + Acetyl-CoA (R05586, EC 2.3.1.16). Catalysed by acetyl-CoA acyltransferase: fadI.
* 5-Hydroxyisourate <=> 5-Hydroxy-2-oxo-4-ureido-2,5-dihydro-1H-imidazole-5-carboxylate. 5-Hydroxyisourate + H2O <=> 5-Hydroxy-2-oxo-4-ureido-2,5-dihydro-1H-imidazole-5-carboxylate (R06601, EC 3.5.2.17). Catalysed by 5-hydroxyisourate hydrolase: hiuH (NSJP_0332).
* Urea <=> HCO3- + Ammonia. Urea + 2 H2O <=> HCO3- + 2 Ammonia (R13420, EC 3.5.1.5). Catalysed by urease subunit alpha: ureC (NSJP_2394); urease subunit beta: ureB (NSJP_2395); urease subunit gamma: ureA (NSJP_2396).
* Ammonia <=> L-Glutamine. ATP + L-Glutamate + Ammonia <=> ADP + Orthophosphate + L-Glutamine (R00253, EC 6.3.1.2). Catalysed by glutamine synthetase: glnA (NSJP_2402).
* Urate <=> 5-Hydroxyisourate. Urate + NADH + H+ + Oxygen <=> 5-Hydroxyisourate + NAD+ + H2O (R09514, EC 1.14.13.113). Catalysed by FAD-dependent urate hydroxylase: NSJP_2538.
* Sulfate <=> Adenylyl sulfate. ADP + Sulfate <=> Orthophosphate + Adenylyl sulfate (R00530, EC 2.7.7.5). Catalysed by sulfate adenylyltransferase (ADP) / ATP adenylyltransferase: NSJP_3293.
* Sulfite <=> Sulfate. Sulfite + Oxygen + H2O <=> Sulfate + Hydrogen peroxide (R00533, EC 1.8.3.1). Catalysed by sulfite oxidase: NSJP_1095.
* S-Sulfanylglutathione <=> Sulfite. S-Sulfanylglutathione + Oxygen + H2O <=> Glutathione + Sulfite (R08678, EC 1.13.11.18). Catalysed by sulfur dioxygenase: NSJP_3718.
* Thiosulfate <=> Sulfite. Thiosulfate + Cyanide ion <=> Sulfite + Thiocyanate (R01931, EC 2.8.1.1). Catalysed by thiosulfate/3-mercaptopyruvate sulfurtransferase: NSJP_0084; thiosulfate sulfurtransferase: NSJP_1293.
* D-Glucose 1-phosphate <=> UDP-glucose. UTP + D-Glucose 1-phosphate <=> Diphosphate + UDP-glucose (R00289, EC 2.7.7.9). Catalysed by UTP--glucose-1-phosphate uridylyltransferase: galU (NSJP_0023).
* UDP-glucose <=> UDP-glucuronate. UDP-glucose + H2O + 2 NAD+ <=> UDP-glucuronate + 2 NADH + 2 H+ (R00286, EC 1.1.1.22). Catalysed by UDPglucose 6-dehydrogenase: rkpK (NSJP_0779).
* O-Phospho-L-serine <=> L-Serine. O-Phospho-L-serine + H2O <=> L-Serine + Orthophosphate (R00582, EC 3.1.3.3). Catalysed by phosphoserine / homoserine phosphotransferase: thrH (NSJP_0703).
* Ethanol <=> Acetaldehyde. Ethanol + NADP+ <=> Acetaldehyde + NADPH + H+ (R00746, EC 1.1.1.2). Catalysed by alcohol dehydrogenase (NADP+): yahK (NSJP_3699).
* Ethanol <=> Acetaldehyde. Ethanol + NAD+ <=> Acetaldehyde + NADH + H+ (R00754, EC 1.1.1.1). Catalysed by alcohol dehydrogenase, propanol-preferring: adhA (NSJP_0820); alcohol / (R,R)-butanediol / aldehyde dehydrogenase: adh.
* D-Fructose 1-phosphate <=> Glycerone phosphate. D-Fructose 1-phosphate <=> Glycerone phosphate + D-Glyceraldehyde (R02568, EC 4.1.2.13). Catalysed by fructose-bisphosphate aldolase, class I: fbaB.
* D-Glucono-1,5-lactone <=> D-Gluconic acid. D-Glucono-1,5-lactone + H2O <=> D-Gluconic acid (R01519, EC 3.1.1.17). Catalysed by gluconolactonase: NSJP_2855.
* beta-D-Glucose <=> beta-D-Glucose 6-phosphate. ATP + beta-D-Glucose <=> ADP + beta-D-Glucose 6-phosphate (R01600, EC 2.7.1.2). Catalysed by glucokinase: glk (NSJP_1399).
* beta-D-Glucose <=> beta-D-Glucose 6-phosphate. Polyphosphate + beta-D-Glucose <=> Polyphosphate + beta-D-Glucose 6-phosphate (R02187, EC 2.7.1.63). Catalysed by polyphosphate glucokinase: NSJP_1160.
* alpha-D-Glucose <=> alpha-D-Glucose 6-phosphate. ATP + alpha-D-Glucose <=> ADP + alpha-D-Glucose 6-phosphate (R01786, EC 2.7.1.2). Catalysed by glucokinase: glk.
* alpha-D-Glucose <=> alpha-D-Glucose 6-phosphate. Polyphosphate + alpha-D-Glucose <=> Polyphosphate + alpha-D-Glucose 6-phosphate (R02189, EC 2.7.1.63). Catalysed by polyphosphate glucokinase: NSJP_1160.
* D-Glucose 1-phosphate <=> alpha-D-Glucose 6-phosphate (R00959, EC 5.4.2.2). Catalysed by phosphoglucomutase: pgm (NSJP_2853); phosphomannomutase / phosphoglucomutase: algC (NSJP_4120).
* Benzoyl phosphate <=> Benzoate. Benzoyl phosphate + H2O <=> Benzoate + Orthophosphate (R01421, EC 3.6.1.7). Catalysed by acylphosphatase: acyP (NSJP_2274).
* L-Homoserine <=> O-Phospho-L-homoserine. ATP + L-Homoserine <=> ADP + O-Phospho-L-homoserine (R01771, EC 2.7.1.39). Catalysed by phosphoserine / homoserine phosphotransferase: thrH.
* O-Phospho-L-homoserine <=> L-Threonine. O-Phospho-L-homoserine + H2O <=> L-Threonine + Orthophosphate (R01466, EC 4.2.3.1). Catalysed by threonine synthase: thrC (NSJP_0749), thrC (NSJP_3101).
* L-Threonine <=> Glycine. L-Threonine <=> Glycine + Acetaldehyde (R00751, EC 4.1.2.48). Catalysed by threonine aldolase: ltaA (NSJP_3731).
* L-Homoserine <=> L-Aspartate 4-semialdehyde. L-Homoserine + NAD+ <=> L-Aspartate 4-semialdehyde + NADH + H+ (R01773, EC 1.1.1.3). Catalysed by homoserine dehydrogenase: hom (NSJP_0750).
* L-Homoserine <=> L-Aspartate 4-semialdehyde. L-Homoserine + NADP+ <=> L-Aspartate 4-semialdehyde + NADPH + H+ (R01775, EC 1.1.1.3). Catalysed by homoserine dehydrogenase: hom.
* epsilon-Caprolactone <=> 6-Hydroxyhexanoic acid. epsilon-Caprolactone + H2O <=> 6-Hydroxyhexanoic acid (R03751, EC 3.1.1.17). Catalysed by gluconolactonase: NSJP_2855.
* LL-2,6-Diaminoheptanedioate <=> meso-2,6-Diaminoheptanedioate (R02735, EC 5.1.1.7). Catalysed by diaminopimelate epimerase: dapF (NSJP_1614).
* meso-2,6-Diaminoheptanedioate <=> L-Lysine. meso-2,6-Diaminoheptanedioate <=> L-Lysine + CO2 (R00451, EC 4.1.1.20). Catalysed by diaminopimelate decarboxylase: lysA (NSJP_1531).
* 3-Hydroxy-3-(4-methylpent-3-en-1-yl)glutaryl-CoA <=> 7-Methyl-3-oxo-6-octenoyl-CoA. 3-Hydroxy-3-(4-methylpent-3-en-1-yl)glutaryl-CoA <=> 7-Methyl-3-oxo-6-octenoyl-CoA + Acetate (R08090, EC 4.1.3.4). Catalysed by hydroxymethylglutaryl-CoA lyase: mvaB (NSJP_0553).
* 7-Methyl-3-oxo-6-octenoyl-CoA <=> 5-Methylhex-4-enoyl-CoA + Acetyl-CoA. 7-Methyl-3-oxo-6-octenoyl-CoA + CoA <=> 5-Methylhex-4-enoyl-CoA + Acetyl-CoA (R08091, EC 2.3.1.16). Catalysed by acetyl-CoA acyltransferase: fadI.
* (2E)-5-Methylhexa-2,4-dienoyl-CoA <=> 3-Hydroxy-5-methylhex-4-enoyl-CoA. (2E)-5-Methylhexa-2,4-dienoyl-CoA + H2O <=> 3-Hydroxy-5-methylhex-4-enoyl-CoA (R08093, EC 4.2.1.17). Catalysed by 3-hydroxyacyl-CoA dehydrogenase / enoyl-CoA hydratase / 3-hydroxybutyryl-CoA epimerase: NSJP_2594.
* 3-Hydroxy-5-methylhex-4-enoyl-CoA <=> 5-Methyl-3-oxo-4-hexenoyl-CoA. 3-Hydroxy-5-methylhex-4-enoyl-CoA + NAD+ <=> 5-Methyl-3-oxo-4-hexenoyl-CoA + NADH + H+ (R08094, EC 1.1.1.35). Catalysed by 3-hydroxyacyl-CoA dehydrogenase / enoyl-CoA hydratase / 3-hydroxybutyryl-CoA epimerase: NSJP_2594.
* 5-Methyl-3-oxo-4-hexenoyl-CoA <=> 3-Methylcrotonyl-CoA. 5-Methyl-3-oxo-4-hexenoyl-CoA + CoA <=> 3-Methylcrotonyl-CoA + Acetyl-CoA (R08095, EC 2.3.1.16). Catalysed by acetyl-CoA acyltransferase: fadI.
* 2-Aminoethylphosphonate <=> Phosphonoacetaldehyde. 2-Aminoethylphosphonate + Pyruvate <=> Phosphonoacetaldehyde + L-Alanine (R04152, EC 2.6.1.37). Catalysed by 2-aminoethylphosphonate-pyruvate transaminase: phnW (NSJP_1715).
* 2,3,4,5-Tetrahydrodipicolinate <=> (2S,4S)-4-Hydroxy-2,3,4,5-tetrahydrodipicolinate. 2,3,4,5-Tetrahydrodipicolinate + NAD+ + H2O <=> (2S,4S)-4-Hydroxy-2,3,4,5-tetrahydrodipicolinate + NADH + H+ (R04198, EC 1.17.1.8). Catalysed by 4-hydroxy-tetrahydrodipicolinate reductase: dapB (NSJP_1533).
* 2,3,4,5-Tetrahydrodipicolinate <=> (2S,4S)-4-Hydroxy-2,3,4,5-tetrahydrodipicolinate. 2,3,4,5-Tetrahydrodipicolinate + NADP+ + H2O <=> (2S,4S)-4-Hydroxy-2,3,4,5-tetrahydrodipicolinate + NADPH + H+ (R04199, EC 1.17.1.8). Catalysed by 4-hydroxy-tetrahydrodipicolinate reductase: dapB.
* Protoanemonin <=> cis-Acetylacrylate. Protoanemonin + H2O <=> cis-Acetylacrylate (R05510, EC 3.1.1.45). Catalysed by carboxymethylenebutenolidase: NSJP_2673, ysgA (NSJP_3301).
* N-Succinyl-LL-2,6-diaminoheptanedioate <=> N-Succinyl-2-L-amino-6-oxoheptanedioate. N-Succinyl-LL-2,6-diaminoheptanedioate + 2-Oxoglutarate <=> N-Succinyl-2-L-amino-6-oxoheptanedioate + L-Glutamate (R04475, EC 2.6.1.17). Catalysed by acetylornithine/N-succinyldiaminopimelate aminotransferase: argD (NSJP_1526).
* cis-4-Carboxymethylenebut-2-en-4-olide <=> 2-Maleylacetate. cis-4-Carboxymethylenebut-2-en-4-olide + H2O <=> 2-Maleylacetate (R03893, EC 3.1.1.45). Catalysed by carboxymethylenebutenolidase: NSJP_2673, ysgA.
* 3-Sulfocatechol <=> 2-Hydroxymuconate. 3-Sulfocatechol + Oxygen + H2O <=> 2-Hydroxymuconate + Sulfite (R07795, EC 1.13.11.2). Catalysed by catechol 2,3-dioxygenase: NSJP_1018.
* trans-3-Chloro-2-propene-1-ol <=> trans-3-Chloroallyl aldehyde. trans-3-Chloro-2-propene-1-ol + NAD+ <=> trans-3-Chloroallyl aldehyde + NADH + H+ (R05233, EC 1.1.1.1). Catalysed by alcohol dehydrogenase, propanol-preferring: adhA.
* cis-3-Chloro-2-propene-1-ol <=> cis-3-Chloroallyl aldehyde. cis-3-Chloro-2-propene-1-ol + NAD+ <=> cis-3-Chloroallyl aldehyde + NADH + H+ (R05234, EC 1.1.1.1). Catalysed by alcohol dehydrogenase, propanol-preferring: adhA.
* 3-Vinylcatechol <=> 2-Hydroxy-6-oxoocta-2,4,7-trienoate. 3-Vinylcatechol + Oxygen <=> 2-Hydroxy-6-oxoocta-2,4,7-trienoate (R05404, EC 1.13.11.2). Catalysed by catechol 2,3-dioxygenase: NSJP_1018.
* Benzoylacetyl-CoA <=> Benzoyl-CoA. Benzoylacetyl-CoA + CoA <=> Benzoyl-CoA + Acetyl-CoA (R05506, EC 2.3.1.16). Catalysed by acetyl-CoA acyltransferase: fadI.
* 4-Chlorocatechol <=> 5-Chloro-2-hydroxymuconic semialdehyde. 4-Chlorocatechol + Oxygen <=> 5-Chloro-2-hydroxymuconic semialdehyde (R05406, EC 1.13.11.2). Catalysed by catechol 2,3-dioxygenase: NSJP_1018.
* cis-2-Chloro-4-carboxymethylenebut-2-en-1,4-olide <=> 2-Chloromaleylacetate. cis-2-Chloro-4-carboxymethylenebut-2-en-1,4-olide + H2O <=> 2-Chloromaleylacetate (R05511, EC 3.1.1.45). Catalysed by carboxymethylenebutenolidase: NSJP_2673, ysgA.
* trans-4-Carboxymethylenebut-2-en-4-olide <=> 2-Maleylacetate. trans-4-Carboxymethylenebut-2-en-4-olide + H2O <=> 2-Maleylacetate (R06838, EC 3.1.1.45). Catalysed by carboxymethylenebutenolidase: NSJP_2673, ysgA.
* 2,5-Dichloro-carboxymethylenebut-2-en-4-olide <=> 2,5-Dichloro-4-oxohex-2-enedioate. 2,5-Dichloro-carboxymethylenebut-2-en-4-olide + H2O <=> 2,5-Dichloro-4-oxohex-2-enedioate (R06835, EC 3.1.1.45). Catalysed by carboxymethylenebutenolidase: NSJP_2673, ysgA.
* 1-Hydroxymethylnaphthalene <=> 1-Naphthaldehyde. 1-Hydroxymethylnaphthalene + NAD+ <=> 1-Naphthaldehyde + NADH + H+ (R06917, EC 1.1.1.1). Catalysed by alcohol dehydrogenase, propanol-preferring: adhA.
* (2-Naphthyl)methanol <=> 2-Naphthaldehyde. (2-Naphthyl)methanol + NAD+ <=> 2-Naphthaldehyde + NADH + H+ (R06927, EC 1.1.1.1). Catalysed by alcohol dehydrogenase, propanol-preferring: adhA.
* 2,4-Diamino-6-nitrotoluene <=> 2,4-Diamino-6-hydroxylaminotoluene (R08034, EC 1.2.7.1). Catalysed by pyruvate ferredoxin oxidoreductase alpha subunit: forA, porA; pyruvate ferredoxin oxidoreductase beta subunit: forB, porB; pyruvate ferredoxin oxidoreductase delta subunit: porE; pyruvate ferredoxin oxidoreductase gamma subunit: forC, porC.
* 5-Fluoromuconolactone <=> 2-Maleylacetate. 5-Fluoromuconolactone + H2O <=> 2-Maleylacetate + Hydrofluoric acid (R08120, EC 3.1.1.45). Catalysed by carboxymethylenebutenolidase: NSJP_2673, ysgA.
* 4-Fluoromuconolactone <=> 2-Maleylacetate. 4-Fluoromuconolactone + H2O <=> 2-Maleylacetate + Hydrofluoric acid (R08121, EC 3.1.1.45). Catalysed by carboxymethylenebutenolidase: NSJP_2673, ysgA.
* 2,3,5-Trichlorodienelactone <=> 2,3,5-Trichloromaleylacetate. 2,3,5-Trichlorodienelactone + H2O <=> 2,3,5-Trichloromaleylacetate (R09136, EC 3.1.1.45). Catalysed by carboxymethylenebutenolidase: NSJP_2673, ysgA.
* 3-Chloro-2-methyldienelactone <=> 3-Chloro-2-methylmaleylacetate. 3-Chloro-2-methyldienelactone + H2O <=> 3-Chloro-2-methylmaleylacetate (R09220, EC 3.1.1.45). Catalysed by carboxymethylenebutenolidase: NSJP_2673, ysgA.
* 2-Chloro-5-methyl-cis-dienelactone <=> 2-Chloro-5-methylmaleylacetate. 2-Chloro-5-methyl-cis-dienelactone + H2O <=> 2-Chloro-5-methylmaleylacetate (R09222, EC 3.1.1.45). Catalysed by carboxymethylenebutenolidase: NSJP_2673, ysgA.
* 3,24-Dioxocholest-4-en-26-oyl-CoA <=> 3-Oxochol-4-en-24-oyl-CoA. 3,24-Dioxocholest-4-en-26-oyl-CoA + CoA <=> 3-Oxochol-4-en-24-oyl-CoA + Propanoyl-CoA (R13467, EC 2.3.1.16). Catalysed by acetyl-CoA acyltransferase: fadI.
* 3,22-Dioxochol-4-en-24-oyl-CoA <=> 3-Oxopregnene-20-carboxyl-CoA. 3,22-Dioxochol-4-en-24-oyl-CoA + CoA <=> 3-Oxopregnene-20-carboxyl-CoA + Acetyl-CoA (R13471, EC 2.3.1.16). Catalysed by acetyl-CoA acyltransferase: fadI.
* 3-[(3aS,4S,5R,7aS)-5-Hydroxy-7a-methyl-1-oxooctahydro-1H-inden-4-yl]-3-oxopropanoyl-CoA <=> (3aS,4S,5R,7aS)-5-Hydroxy-7a-methyl-1-oxooctahydro-1H-indene-4-carboxyl-CoA + Acetyl-CoA. 3-[(3aS,4S,5R,7aS)-5-Hydroxy-7a-methyl-1-oxooctahydro-1H-inden-4-yl]-3-oxopropanoyl-CoA + CoA <=> (3aS,4S,5R,7aS)-5-Hydroxy-7a-methyl-1-oxooctahydro-1H-indene-4-carboxyl-CoA + Acetyl-CoA (R13479, EC 2.3.1.16). Catalysed by acetyl-CoA acyltransferase: fadI.
* 9-Carboxy-6-methyl-3,7-dioxononanoyl-CoA <=> 7-Carboxy-4-methyl-5-oxoheptanoyl-CoA. 9-Carboxy-6-methyl-3,7-dioxononanoyl-CoA + CoA <=> 7-Carboxy-4-methyl-5-oxoheptanoyl-CoA + Acetyl-CoA (R13483, EC 2.3.1.16). Catalysed by acetyl-CoA acyltransferase: fadI.

Other genes on the map
* fdx (NSJP_0408): 2Fe-2S ferredoxin [K04755]
* fdxB (NSJP_0569): 2Fe-2S ferredoxin [K04755]
* NSJP_2856: Alcohol dehydrogenase [K22969; EC 1.1.1.47]

Modules complete in this genome
* Pentose phosphate pathway (Pentose phosphate cycle) (M00004)
* Pentose phosphate pathway, oxidative phase, glucose-6P => ribulose-5P (M00006)
* Pentose phosphate pathway, non-oxidative phase, fructose-6P => ribose-5P (M00007)
* Assimilatory sulfate reduction, sulfate => H2S (M00176)
* Methylcitrate cycle (M00982)

Related pathways
* Glycolysis / Gluconeogenesis; Citrate cycle (TCA cycle); Pentose phosphate pathway; Fructose and mannose metabolism; Ascorbate and aldarate metabolism; Purine metabolism; Glycine, serine and threonine metabolism; Lysine biosynthesis; Lysine degradation; Tyrosine metabolism; Phenylalanine metabolism; Chlorocyclohexane and chlorobenzene degradation; Benzoate degradation; Fluorobenzoate degradation; Phosphonate and phosphinate metabolism; Inositol phosphate metabolism; Pyruvate metabolism; Xylene degradation; Toluene degradation; Chloroalkane and chloroalkene degradation; Naphthalene degradation; Glyoxylate and dicarboxylate metabolism; Styrene degradation; Methane metabolism; Carbon fixation by Calvin cycle; Other carbon fixation pathways; Vitamin B6 metabolism; Nicotinate and nicotinamide metabolism; Pinene, camphor and geraniol degradation; Nitrogen metabolism; Sulfur metabolism; Caprolactam degradation
